RA2 (SystemsBioinformatics/pub-data): Aminoacyl-tRNA biosynthesis
Organism: Pseudomonas putida KT2440
22 reactions and 25 genes.

- ATP + L-Tyrosine + tRNA(Tyr) -> Diphosphate + AMP + L-Tyrosyl-tRNA(Tyr) in the system. L-Tyrosine:tRNA(Tyr) ligase (AMP-forming) (EC 6.1.1.1), encoded by PP_0436.
- ATP + L-Alanine + tRNA(Ala) -> Diphosphate + AMP + L-Alanyl-tRNA in the system. L-Alanine:tRNA(Ala) ligase (AMP-forming) (EC 6.1.1.7), encoded by PP_4474.
- ATP + L-Arginine + tRNA(Arg) -> Diphosphate + AMP + L-Arginyl-tRNA(Arg) in the system. L-Arginine:tRNA(Arg) ligase (AMP-forming) (EC 6.1.1.19), encoded by PP_5089.
- ATP + L-Cysteine + tRNA(Cys) -> Diphosphate + AMP + L-Cysteinyl-tRNA(Cys) in the system. L-Cysteine:tRNA(Cys) ligase (AMP-forming) (EC 6.1.1.16), encoded by PP_2905.
- ATP + L-Glutamate + tRNA(Gln) <-> Diphosphate + AMP + L-Glutamyl-tRNA(Gln) in the system. L-Glutamate:tRNA(Gln) ligase (AMP-forming) (EC 6.1.1.24), encoded by PP_1977.
- ADP + Orthophosphate + L-Glutamate + Glutaminyl-tRNA <-> H2O + ATP + L-Glutamine + L-Glutamyl-tRNA(Gln) in the system. Glu-tRNA(Gln):L-glutamine amido-ligase(ADP-forming) (EC 6.3.5.7), encoded by PP_0931 or PP_0613 or PP_2932 or PP_0930.
- ATP + L-Glutamine + tRNA(Gln) <-> Diphosphate + AMP + Glutaminyl-tRNA in the system. L-Glutamine:tRNA(Gln) ligase (AMP-forming) (EC 6.1.1.18), encoded by PP_2904.
- ATP + Glycine + tRNA(Gly) -> Diphosphate + AMP + Glycyl-tRNA(Gly) in the system. glycine:tRNA(Gly) ligase (AMP-forming) (EC 6.1.1.14), encoded by PP_0061 or PP_0060.
- ATP + L-Histidine + tRNA(His) -> Diphosphate + AMP + L-Histidyl-tRNA(His) in the system. L-Histidine:tRNA(His) ligase (AMP-forming) (EC 6.1.1.21), encoded by PP_0854.
- ATP + L-Isoleucine + tRNA(Ile) -> Diphosphate + AMP + L-Isoleucyl-tRNA(Ile) in the system. L-Isoleucine:tRNA(Ile) ligase (AMP-forming) (EC 6.1.1.5), encoded by PP_0603.
- ATP + L-Leucine + tRNA(Leu) -> Diphosphate + AMP + L-Leucyl-tRNA in the system. L-Leucine:tRNA(Leu) ligase (AMP-forming) (EC 6.1.1.4), encoded by PP_4794.
- ATP + L-Lysine + tRNA(Lys) -> Diphosphate + AMP + L-Lysyl-tRNA in the system. L-lysine:tRNALys ligase (AMP-forming) (EC 6.1.1.6), encoded by PP_1496.
- ATP + L-Methionine + tRNA(Met) -> Diphosphate + AMP + L-Methionyl-tRNA in the system. L-Methionine:tRNAMet ligase (AMP-forming) (EC 6.1.1.10), encoded by PP_1097.
- ATP + L-Phenylalanine + tRNA(Phe) -> Diphosphate + AMP + L-Phenylalanyl-tRNA(Phe) in the system. L-Phenylalanine:tRNA(Ala) ligase (AMP-forming) (EC 6.1.1.20), encoded by PP_2469 or PP_2470.
- ATP + L-Proline + tRNA(Pro) -> Diphosphate + AMP + L-Prolyl-tRNA(Pro) in the system. L-proline:tRNA(Pro) ligase (AMP-forming) (EC 6.1.1.15), encoded by PP_1205.
- ATP + L-Serine + tRNA(Ser) -> Diphosphate + AMP + L-Seryl-tRNA(Ser) in the system. L-Serine:tRNA(Ser) ligase (AMP-forming) (EC 6.1.1.11), encoded by PP_4000.
- ATP + L-Threonine + tRNA(Thr) -> Diphosphate + AMP + L-Threonyl-tRNA(Thr) in the system. L-Threonine:tRNA(Thr) ligase (AMP-forming) (EC 6.1.1.3), encoded by PP_2465.
- ATP + L-Tryptophan + tRNA(Trp) -> Diphosphate + AMP + L-Tryptophanyl-tRNA(Trp) in the system. L-Tryptophan -tRNA(Trp) ligase (AMP-forming) (EC 6.1.1.2), encoded by PP_1311.
- ATP + L-Valine + tRNA(Val) -> Diphosphate + AMP + L-Valyl-tRNA(Val) in the system. L-Valine:tRNAVal ligase (AMP-forming) (EC 6.1.1.9), encoded by PP_0977.
- ADP + Orthophosphate + L-Glutamate + L-Asparaginyl-tRNA(Asn) -> H2O + ATP + L-Glutamine + L-Aspartyl-tRNA(Asn) in the system. Asp-tRNA(Asn):L-glutamine amido-ligase (ADP-forming) (EC 6.3.5.6), encoded by PP_0931 or PP_0613 or PP_2932 or PP_0930.
- ATP + L-Aspartate + tRNA(Asp) -> Diphosphate + AMP + L-Aspartyl-tRNA(Asp) in the system. L-Aspartate:tRNA(Asp) ligase (AMP-forming) (EC 6.1.1.12, 6.1.1.23), encoded by PP_1213.
- ATP + L-Serine + tRNA(Sec) -> Diphosphate + AMP + L-Seryl-tRNA(Sec) in the system. L-serine:tRNASec ligase (AMP-forming) (EC 6.1.1.11), encoded by PP_4000.